Organism: Pseudomonas aeruginosa
Category: Metabolite Pathway / Metabolic
Propagated by homology from SMP0641406

Summary:
Phospholipids are membrane components in E. coli. The major phospholipids of E. coli are phosphatidylethanolamine, phosphatidylglycerol, and cardiolipin. All phospholipids contain sn-glycerol-3-phosphate esterified with fatty acids at the sn-1 and sn-2 positions. The reaction starts from a glycerone phosphate (dihydroxyacetone phosphate) produced in glycolysis. The glycerone phosphate is transformed into an sn-glycerol 3-phosphate (glycerol 3 phosphate) by NADPH-driven glycerol-3-phosphate dehydrogenase. sn-Glycerol 3-phosphate is transformed to a 1-acyl-sn-glycerol 3-phosphate (lysophosphatidic acid). This can be achieved by an sn-glycerol-3-phosphate acyltransferase that interacts either with a long-chain acyl-CoA or with an acyl-[acp]. The 1-acyl-sn-glycerol 3-phosphate is transformed into a 1,2-diacyl-sn-glycerol 3-phosphate (phosphatidic acid) through a 1-acylglycerol-3-phosphate O-acyltransferase. This compound is then converted into a CPD-diacylglycerol through a CTP phosphatidate cytididyltransferase. CPD-diacylglycerol can be transformed either into an L-1-phosphatidylserine or an L-1-phosphatidylglycerol-phosphate through a phosphatidylserine synthase or a phosphatidylglycerophosphate synthase, respectively. The L-1-phosphatidylserine transforms into L-1-phosphatidylethanolamine through a phosphatidylserine decarboxylase. On the other hand, L-1-phosphatidylglycerol-phosphate gets transformed into an L-1-phosphatidyl-glycerol through a phosphatidylglycerophosphatase. These 2 products combine to produce a cardiolipin and an ethanolamine. The L-1 phosphatidyl-glycerol can also interact with cardiolipin synthase resulting in a glycerol and a cardiolipin.

Pathway: Cardiolipin Biosynthesis CL(15:0cycw5/10:0(3-OH)/15:0cycw5/10:0(3-OH)) (SMP0658947)